AGORA2 Escherichia coli 8 2524: Inositol phosphate metabolism
Organism: Escherichia coli 8 2524
11 reactions and 10 genes.

1. 1-Phosphatidyl-1D-Myo-Inositol-3, 4-Bisphosphate 4-Phosphohydrolase (HMR_6549), EC 3.1.3.66
   Water + 1-phosphatidyl-1D-myo-inositol 3,4-bisphosphate(5-) => 1-phosphatidyl-1D-myo-inositol 3-phosphate(3-) + hydrogenphosphate  (cytosol)
   Genes: BC58_RS01745

2. Inositol-1, 4, 5-Trisphosphate 3-Kinase (MI145PK)
   ATP + 1D-myo-inositol 1,4,5-trisphosphate(6-) => ADP + proton + 1D-myo-inositol 1,3,4,5-tetrakisphosphate(8-)  (cytosol)
   Genes: WP_000570541.1 or BC58_RS20665

3. Inositol-1, 3, 4, 5-Trisphosphate 5-Phosphatase (MI1345PP)
   Water + 1D-myo-inositol 1,3,4,5-tetrakisphosphate(8-) => 1D-myo-inositol 1,3,4-trisphosphate(6-) + hydrogenphosphate  (cytosol)
   Genes: WP_000589487.1

4. Inositol-1, 4, 5-Trisphosphate 5-Phosphatase (MI145PP)
   Water + 1D-myo-inositol 1,4,5-trisphosphate(6-) => (1R,2R,3R,4R,5R,6S)-2,3,5,6-tetrahydroxy-4-(phosphonatooxy)cyclohexyl phosphate + hydrogenphosphate  (cytosol)
   Genes: WP_000589487.1

5. Myo-Inositol 1-Phosphatase (MI1PP), EC 3.1.3.25
   Water + 1D-myo-inositol 1-phosphate(2-) => myo-inositol + hydrogenphosphate  (cytosol)
   Genes: BC58_RS10295

6. Inositol-3, 4-Bisphosphate 4-Phosphatase (MI34PP), EC 3.1.3.66
   Water + 1D-myo-Inositol 3,4-bisphosphate => 1D-myo-inositol 3-phosphate(2-) + hydrogenphosphate  (cytosol)
   Genes: BC58_RS01745

7. Myo-Inositol 3-Phosphatase (MI3PP), EC 3.1.3.25
   Water + 1D-myo-inositol 3-phosphate(2-) => myo-inositol + hydrogenphosphate  (cytosol)
   Genes: BC58_RS10295

8. Myo-Inositol 4-Phosphatase (MI4PP), EC 3.1.3.25
   Water + 1D-myo-inositol 4-phosphate(2-) => myo-inositol + hydrogenphosphate  (cytosol)
   Genes: BC58_RS10295

9. myo-Inositol-hexakisphosphate 6-phosphohydrolase (MINOHPPH)
   Water + myo-inositol hexakisphosphate(12-) <=> myo-inositol 1,3,4,5,6-pentakisphosphate(10-) + hydrogenphosphate  (cytosol)
   Genes: BC58_RS01000 or WP_001132955.1

10. Phosphatidylinositol-3,4,5-trisphosphate 3-phosphohydrolase (PITPPH)
   Water + 1-phosphatidyl-1D-myo-inositol 3,4,5-trisphosphate(7-) <=> phosphatidylinositol 4,5-bisphosphate + hydrogenphosphate  (cytosol)
   Genes: WP_000491488.1

11. ATP:1-phosphatidyl-1D-myo-inositol-4-phosphate 5-phosphotransferase (PMIPPT)
   ATP + 1-phosphatidyl-1D-myo-inositol 4-phosphate(3-) <=> ADP + proton + phosphatidylinositol 4,5-bisphosphate  (cytosol)
   Genes: WP_000193393.1 or WP_000818618.1

Genes: BC58_RS01745, WP_000589487.1, WP_000570541.1, BC58_RS20665, BC58_RS10295, BC58_RS01000, WP_001132955.1, WP_000491488.1, WP_000193393.1, WP_000818618.1